# Streptomycin biosynthesis - Staphylococcus epidermidis ATCC 12228
KEGG pathway sep00521
Organism: Staphylococcus epidermidis ATCC 12228 (Prokaryotes > Bacteria > Bacilli > Staphylococcus)
Genes are placed on KEGG's reference pathway by orthology. The organism may not use every step.
Class: Metabolism > Biosynthesis of other secondary metabolites

## Reactions
  D-Glucose 1-phosphate <=> D-Glucose 6-phosphate (R08639, EC 5.4.2.2). Catalysed by phosphoglucomutase: SE_2042.
  1D-myo-Inositol 3-phosphate => myo-Inositol. 1D-myo-Inositol 3-phosphate + H2O <=> myo-Inositol + Orthophosphate (R01187, EC 3.1.3.25). Catalysed by myo-inositol-1(or 4)-monophosphatase: SE_0805.
  D-Glucose => D-Glucose 6-phosphate. ATP + D-Glucose <=> ADP + D-Glucose 6-phosphate (R00299, EC 2.7.1.2). Catalysed by glucokinase: SE_1233.
